KBase model GCF_000014265.1: Thiamine metabolism
Organism: Trichodesmium erythraeum IMS101
6 reactions and 5 genes.
The model file names no subsystems; reactions are grouped by the subsystem or pathway that their identifiers have in BiGG, VMH, KEGG or MetaCyc, so a group may be only a fragment of its pathway.

reaction | equation | compartment | EC | gene rule | PMID
ATP:4-amino-5-hydroxymethyl-2-methylpyrimidine 5-phosphotransferase | ATP + Toxopyrimidine ⇌ ADP + H+ + 4-Amino-5-phosphomethyl-2-methylpyrimidine | cytosol | 2.7.1.49 | TERY_RS18075 | -
ATP:4-amino-2-methyl-5-phosphomethylpyrimidine phosphotransferase | ATP + H+ + 4-Amino-5-phosphomethyl-2-methylpyrimidine ⇌ ADP + 4-Amino-2-methyl-5-diphosphomethylpyrimidine | cytosol | 2.7.4.7 | TERY_RS18075 | -
2-methyl-4-amino-5-hydroxymethylpyrimidine-diphosphate:4-methyl-5-(2-phosphoethyl)-thiazole 2-methyl-4-aminopyridine-5-methenyltransferase | 4-Methyl-5--2-phosphoethyl-thiazole + 4-Amino-2-methyl-5-diphosphomethylpyrimidine ⇌ PPi + Thiamine phosphate | cytosol | 2.5.1.3 | TERY_RS12350 | -
ATP:thiamin-phosphate phosphotransferase | ATP + H+ + Thiamine phosphate ⇌ ADP + TPP | cytosol | 2.7.4.16 | TERY_RS19380 | -
glycine oxidase | Glycine → 3 H+ + Iminoglycine | cytosol | 1.4.3.19 | TERY_RS01310 | -
1-Deoxy-D-xylulose-5-phosphate pyruvate-lyase (carboxylating) | Pyruvate + H+ + Glyceraldehyde3-phosphate → CO2 + 1-deoxy-D-xylulose5-phosphate | cytosol | 2.2.1.7 | TERY_RS14590 | -

Genes: TERY_RS12350, TERY_RS18075, TERY_RS01310, TERY_RS14590, TERY_RS19380